Ec_iAF1260 (abdoudesouki/ccFBApy): Glycolysis / Gluconeogenesis
Organism: Escherichia coli str. K-12 substr. MG1655
22 reactions and 32 genes.
The model file names no subsystems; reactions are grouped by the subsystem or pathway that their identifiers have in BiGG, VMH, KEGG or MetaCyc, so a group may be only a fragment of its pathway.

1. enolase (R_ENO), EC 4.2.1.11
   D Glycerate 2 phosphate ⇌ H2O + Phosphoenolpyruvate  (cytosol)
   Genes: eno [b2779]

2. pyruvate kinase (R_PYK), EC 2.7.1.40
   ADP + H + Phosphoenolpyruvate → ATP + Pyruvate  (cytosol)
   Genes: pykA [b1854] or pykF [b1676]

3. pyruvate dehydrogenase (R_PDH), EC 1.2.1, 1.2.1.51, 1.2.4.1
   NAD+ + CoA + Pyruvate → Nicotinamide adenine dinucleotide reduced + CO2 + Acetyl CoA  (cytosol)
   Genes: aceE [b0114] and aceF [b0115] and lpd [b0116]

4. phosphoenolpyruvate synthase (R_PPS), EC 2.7.9.2
   ATP + H2O + Pyruvate → 2 H + Phosphate + AMP + Phosphoenolpyruvate  (cytosol)
   Genes: ppsA [b1702]

5. Glucose 1 phosphatase (R_G1PPpp), EC 3.1.3.10
   H2O + D Glucose 1 phosphate → Phosphate + D Glucose  (periplasm)
   Genes: agp [b1002]

6. phosphoglycerate mutase (R_PGM), EC 5.4.2.1, 5.4.2.11, 5.4.2.12
   D Glycerate 2 phosphate ⇌ 3 Phospho D glycerate  (cytosol)
   Genes: gpmM [b3612] or ytjC [b4395] or gpmA [b0755]

7. phosphoglycerate kinase (R_PGK), EC 2.7.2.3
   ATP + 3 Phospho D glycerate ⇌ ADP + 3 Phospho D glyceroyl phosphate  (cytosol)
   Genes: pgk [b2926]

8. glyceraldehyde 3 phosphate dehydrogenase (R_GAPD), EC 1.2.1.12, 1.2.1.59
   Phosphate + NAD+ + Glyceraldehyde 3 phosphate ⇌ H + Nicotinamide adenine dinucleotide reduced + 3 Phospho D glyceroyl phosphate  (cytosol)
   Genes: gapA [b1779]

9. fructose 6 phosphate aldolase (R_F6PA), EC 4.1.2
   D Fructose 6 phosphate ⇌ Glyceraldehyde 3 phosphate + Dihydroxyacetone  (cytosol)
   Genes: fsaA [b0825] or fsaB [b3946]

10. fructose bisphosphate aldolase (R_FBA), EC 4.1.2.13
   D Fructose 1 6 bisphosphate ⇌ Glyceraldehyde 3 phosphate + Dihydroxyacetone phosphate  (cytosol)
   Genes: fbaB [b2097] or ydjI [b1773] or fbaA [b2925]

11. triose phosphate isomerase (R_TPI), EC 5.3.1.1
   Dihydroxyacetone phosphate ⇌ Glyceraldehyde 3 phosphate  (cytosol)
   Genes: tpiA [b3919]

12. fructose bisphosphatase (R_FBP), EC 3.1.3.11
   H2O + D Fructose 1 6 bisphosphate → Phosphate + D Fructose 6 phosphate  (cytosol)
   Genes: glpX [b3925] or fbp [b4232]

13. phosphofructokinase (R_PFK), EC 2.7.1.11
   ATP + D Fructose 6 phosphate → ADP + H + D Fructose 1 6 bisphosphate  (cytosol)
   Genes: pfkA [b3916] or pfkB [b1723]

14. glucose 6 phosphate isomerase (R_PGI), EC 5.3.1.9
   D Glucose 6 phosphate ⇌ D Fructose 6 phosphate  (cytosol)
   Genes: pgi [b4025]

15. glucose 6 phosphate phosphatase (R_G6PP), EC 3.1.3.58, 3.1.3.9
   H2O + D Glucose 6 phosphate → Phosphate + D Glucose  (cytosol)
   Genes: ybiV [b0822]

16. hexokinase D glucoseATP (R_HEX1), EC 2.7.1.1, 2.7.1.2
   ATP + D Glucose → ADP + H + D Glucose 6 phosphate  (cytosol)
   Genes: glk [b2388]

17. 1 4 alpha glucan branching enzyme glycogen bglycogen (R_GLBRAN2), EC 2.4.1.18
   glycogen → branching glycogen  (cytosol)
   Genes: glgB [b3432]

18. glycogen phosphorylase (R_GLCP2), EC 2.4.1.1
   Phosphate + branching glycogen → D Glucose 1 phosphate  (cytosol)
   Genes: malP [b3417] or glgP [b3428]

19. glucose 1 phosphate adenylyltransferase (R_GLGC), EC 2.7.7.27
   ATP + H + D Glucose 1 phosphate → Diphosphate + ADPglucose  (cytosol)
   Genes: glgC [b3430]

20. glycogen synthase ADPGlc (R_GLCS1), EC 2.4.1.21
   ADPglucose → ADP + H + glycogen  (cytosol)
   Genes: glgA [b3429]

21. glycogen phosphorylase (R_GLCP)
   Phosphate + glycogen → D Glucose 1 phosphate  (cytosol)
   Genes: glgP [b3428] or malP [b3417]

22. glycogen debranching enzyme bglycogen glycogen (R_GLDBRAN2), EC 2.4.1.18
   branching glycogen → glycogen  (cytosol)
   Genes: glgX [b3431]

Genes: eno, fsaA, fsaB, fbaB, ydjI, fbaA, glpX, fbp, agp, ybiV, gapA, glgB, glgP, malP, glgA, glgX, glgC, glk, aceE, aceF, lpd, pfkA, pfkB, pgi, pgk, gpmM, ytjC, gpmA, ppsA, pykA, pykF, tpiA